# Microbial metabolism in diverse environments - Burkholderia sp. PAMC 26561 (part 2 of 3)
KEGG pathway bum01120
Organism: Burkholderia sp. PAMC 26561 (Prokaryotes > Bacteria > Betaproteobacteria > Burkholderia)
Derived from the reference map by orthology, which does not show that the pathway is active here.

## Further reactions
CO2 <=> Formylmethanofuran. Formylmethanofuran + 2 Oxidized ferredoxin + H2O <=> Methanofuran + 2 Reduced ferredoxin + CO2 + 2 H+ (R03015, EC 1.2.7.12). Catalysed by 4Fe-4S ferredoxin: AXG89_36495.
Acetate <=> Acetyl phosphate. ATP + Acetate <=> ADP + Acetyl phosphate (R00315, EC 2.7.2.1). Catalysed by acetate kinase: AXG89_22470.
Acetate <=> Acetyl-CoA. ATP + Acetate + CoA <=> AMP + Diphosphate + Acetyl-CoA (R00235, EC 6.2.1.1). Catalysed by acetyl-CoA synthetase: AXG89_05490, AXG89_15415, AXG89_19185.
10-Formyltetrahydrofolate <=> 5,10-Methenyltetrahydrofolate. 5,10-Methenyltetrahydrofolate + H2O <=> 10-Formyltetrahydrofolate + H+ (R01655, EC 3.5.4.9). Catalysed by methylenetetrahydrofolate dehydrogenase (NADP+) / methenyltetrahydrofolate cyclohydrolase: AXG89_11285.
5,10-Methenyltetrahydrofolate <=> 5,10-Methylenetetrahydrofolate. 5,10-Methylenetetrahydrofolate + NADP+ <=> 5,10-Methenyltetrahydrofolate + NADPH (R01220, EC 1.5.1.5). Catalysed by methylenetetrahydrofolate dehydrogenase (NADP+) / methenyltetrahydrofolate cyclohydrolase: AXG89_11285.
5,10-Methylenetetrahydrofolate <=> 5-Methyltetrahydrofolate. 5-Methyltetrahydrofolate + NAD+ <=> 5,10-Methylenetetrahydrofolate + NADH + H+ (R07168, EC 1.5.1.54). Catalysed by methylenetetrahydrofolate reductase (NADH): AXG89_05135.
(2R)-3-Sulfolactate <=> 3-Sulfopyruvate. (2R)-3-Sulfolactate + NAD+ <=> 3-Sulfopyruvate + NADH + H+ (R07136, EC 1.1.1.37). Catalysed by malate dehydrogenase: AXG89_19960.
D-Galactonate <=> 2-Dehydro-3-deoxy-D-galactonate. D-Galactonate <=> 2-Dehydro-3-deoxy-D-galactonate + H2O (R03033, EC 4.2.1.6). Catalysed by galactonate dehydratase: AXG89_08825, AXG89_13815, AXG89_16040, AXG89_20440.
L-Aspartate <=> 4-Phospho-L-aspartate. ATP + L-Aspartate <=> ADP + 4-Phospho-L-aspartate (R00480, EC 2.7.2.4). Catalysed by aspartate kinase: AXG89_11630.
4-Phospho-L-aspartate <=> L-Aspartate 4-semialdehyde. L-Aspartate 4-semialdehyde + Orthophosphate + NADP+ <=> 4-Phospho-L-aspartate + NADPH + H+ (R02291, EC 1.2.1.11). Catalysed by aspartate-semialdehyde dehydrogenase: AXG89_20045.
L-Aspartate 4-semialdehyde <=> L-2,4-Diaminobutanoate. L-Glutamate + L-Aspartate 4-semialdehyde <=> 2-Oxoglutarate + L-2,4-Diaminobutanoate (R06977, EC 2.6.1.76). Catalysed by L-2,4-diaminobutyrate transaminase: AXG89_07535, AXG89_37585, AXG89_38510.
3-Oxopropanoate <=> Acetyl-CoA. 3-Oxopropanoate + CoA + NAD+ <=> Acetyl-CoA + CO2 + NADH + H+ (R00705, EC 1.2.1.18, 1.2.1.27). Catalysed by malonate-semialdehyde dehydrogenase (acetylating) / methylmalonate-semialdehyde dehydrogenase: AXG89_17490, AXG89_35145.
3-Oxopropanoate <=> Acetyl-CoA. 3-Oxopropanoate + CoA + NADP+ <=> Acetyl-CoA + CO2 + NADPH + H+ (R00706, EC 1.2.1.18). Catalysed by malonate-semialdehyde dehydrogenase (acetylating) / methylmalonate-semialdehyde dehydrogenase: AXG89_17490, AXG89_35145.
(S)-Malate <=> Pyruvate + CO2. (S)-Malate + NADP+ <=> Pyruvate + CO2 + NADPH + H+ (R00216, EC 1.1.1.40). Catalysed by malate dehydrogenase (oxaloacetate-decarboxylating)(NADP+): AXG89_04565, AXG89_08440, AXG89_16790.
Acetaldehyde <=> Acetate. Acetaldehyde + NAD+ + H2O <=> Acetate + NADH + H+ (R00710, EC 1.2.1.3). Catalysed by aldehyde dehydrogenase (NAD+): AXG89_01675, AXG89_07540, AXG89_17665, AXG89_35590, AXG89_39525, AXG89_39610.
Acetaldehyde <=> Acetate. Acetaldehyde + NADP+ + H2O <=> Acetate + NADPH + H+ (R00711, EC 1.2.1.-). Catalysed by aldehyde dehydrogenase: AXG89_34570.
Glycolaldehyde <=> Glycolate. Glycolaldehyde + NAD+ + H2O <=> Glycolate + NADH + H+ (R01333, EC 1.2.1.21). Catalysed by lactaldehyde dehydrogenase / glycolaldehyde dehydrogenase: AXG89_13805.
Glycolate <=> Glyoxylate. Glycolate + NADP+ <=> Glyoxylate + NADPH + H+ (R00465, EC 1.1.1.79). Catalysed by glyoxylate/hydroxypyruvate/2-ketogluconate reductase: AXG89_01155, AXG89_13870; glyoxylate/hydroxypyruvate reductase: AXG89_06560, AXG89_17905, AXG89_39510.
Glycolate <=> Glyoxylate. Glycolate + Oxygen <=> Glyoxylate + Hydrogen peroxide (R00475, EC 1.1.3.15). Catalysed by glycolate dehydrogenase FAD-linked subunit: AXG89_08290; glycolate dehydrogenase FAD-binding subunit: glcE (AXG89_08285); glycolate dehydrogenase iron-sulfur subunit: glcF (AXG89_08280).
Glycolate <=> Glyoxylate. Glycolate + Acceptor <=> Glyoxylate + Reduced acceptor (R00476, EC 1.1.99.14). Catalysed by glycolate dehydrogenase FAD-linked subunit: AXG89_08290; glycolate dehydrogenase FAD-binding subunit: glcE; glycolate dehydrogenase iron-sulfur subunit: glcF.
Fumarate + Acetoacetate <=> 4-Fumarylacetoacetate. Acetoacetate + Fumarate <=> 4-Fumarylacetoacetate + H2O (R01364, EC 3.7.1.2). Catalysed by fumarylacetoacetate (FAA) hydrolase: AXG89_06855.
(S)-Malate <=> Glyoxylate. (S)-Malate + CoA <=> Acetyl-CoA + H2O + Glyoxylate (R00472, EC 2.3.3.9). Catalysed by malate synthase: AXG89_15385.
Pyruvate <=> Phosphoenolpyruvate. ATP + Pyruvate <=> ADP + Phosphoenolpyruvate (R00200, EC 2.7.1.40). Catalysed by pyruvate kinase: AXG89_08965.
Phosphoenolpyruvate <=> 3-Phosphonopyruvate (R00661, EC 5.4.2.9). Catalysed by phosphoenolpyruvate phosphomutase: AXG89_10160.
3-Phosphonopyruvate <=> Phosphonoacetaldehyde. 3-Phosphonopyruvate <=> Phosphonoacetaldehyde + CO2 (R04053, EC 4.1.1.82). Catalysed by phosphonopyruvate decarboxylase: AXG89_10165.
Phosphonoacetaldehyde <=> Phosphonoacetate. Phosphonoacetaldehyde + NAD+ + H2O <=> Phosphonoacetate + NADH + H+ (R04251, EC 1.2.1.-). Catalysed by phosphonoacetaldehyde dehydrogenase: AXG89_18170.
Phosphonoacetate <=> Acetate. Phosphonoacetate + H2O <=> Acetate + Orthophosphate (R00318, EC 3.11.1.2). Catalysed by phosphonoacetate hydrolase: AXG89_18175.
Pyruvate <=> Acetyl-CoA. Pyruvate + CoA + NAD+ <=> Acetyl-CoA + CO2 + NADH + H+ (R00209, EC 1.2.1.104). Catalysed by pyruvate dehydrogenase E1 component: aceE (AXG89_11300), AXG89_14685; dihydrolipoyl dehydrogenase: AXG89_11310, AXG89_14830, AXG89_17475; pyruvate dehydrogenase E2 component (dihydrolipoyllysine-residue acetyltransferase): AXG89_11305.
Pyruvate + Succinate semialdehyde <=> 2,4-Dihydroxyhept-2-enedioate. Succinate semialdehyde + Pyruvate <=> 2,4-Dihydroxyhept-2-enedioate (R01647, EC 4.1.2.52). Catalysed by 4-hydroxy-2-oxoheptanedioate aldolase: AXG89_40850.
Succinate semialdehyde <=> Succinate. Succinate semialdehyde + NAD+ + H2O <=> Succinate + NADH + H+ (R00713, EC 1.2.1.16). Catalysed by succinate-semialdehyde dehydrogenase / glutarate-semialdehyde dehydrogenase: gabD, AXG89_19920, AXG89_23480, AXG89_29205, AXG89_41065.
Succinate semialdehyde <=> Succinate. Succinate semialdehyde + NADP+ + H2O <=> Succinate + NADPH + H+ (R00714, EC 1.2.1.16, 1.2.1.79). Catalysed by succinate-semialdehyde dehydrogenase / glutarate-semialdehyde dehydrogenase: gabD, AXG89_19920, AXG89_23480, AXG89_29205, AXG89_41065.
(S)-3-Hydroxybutanoyl-CoA <=> Acetoacetyl-CoA. (S)-3-Hydroxybutanoyl-CoA + NADP+ <=> Acetoacetyl-CoA + NADPH + H+ (R01976, EC 1.1.1.157). Catalysed by 3-hydroxybutyryl-CoA dehydrogenase: AXG89_00170, AXG89_19600.
4-Methylcatechol <=> 3-Methyl-cis,cis-hexadienedioate. 4-Methylcatechol + Oxygen <=> 3-Methyl-cis,cis-hexadienedioate (R05299, EC 1.13.11.1). Catalysed by catechol 1,2-dioxygenase: AXG89_16435, AXG89_31920.
3-Methyl-cis,cis-hexadienedioate <=> 3-Methylmuconolactone (R09229, EC 5.5.1.1). Catalysed by muconate cycloisomerase: AXG89_16445, AXG89_31915.
Oxaloacetate <=> Phosphoenolpyruvate. GTP + Oxaloacetate <=> GDP + Phosphoenolpyruvate + CO2 (R00431, EC 4.1.1.32). Catalysed by phosphoenolpyruvate carboxykinase (GTP): AXG89_06000.
Oxaloacetate <=> Phosphoenolpyruvate. ITP + Oxaloacetate <=> IDP + Phosphoenolpyruvate + CO2 (R00726, EC 4.1.1.32). Catalysed by phosphoenolpyruvate carboxykinase (GTP): AXG89_06000.
Adipyl-CoA <=> 5-Carboxy-2-pentenoyl-CoA. Adipyl-CoA + FAD <=> 5-Carboxy-2-pentenoyl-CoA + FADH2 (R06943, EC 1.3.99.-). Catalysed by acyl-CoA dehydrogenase: AXG89_02855.
L-Glutamate <=> L-Glutamine. 2 L-Glutamate + NADP+ <=> L-Glutamine + 2-Oxoglutarate + NADPH + H+ (R00114, EC 1.4.1.13). Catalysed by glutamate synthase (NADPH) large chain: AXG89_04075; glutamate synthase (NADPH) small chain: gltD.
L-Glutamate <=> 2-Oxoglutarate. L-Glutamate + NAD+ + H2O <=> 2-Oxoglutarate + Ammonia + NADH + H+ (R00243, EC 1.4.1.3). Catalysed by glutamate dehydrogenase (NAD(P)+): AXG89_07990.
2-Oxoglutarate <=> Succinyl-CoA. 2-Oxoglutarate + CoA + NAD+ <=> Succinyl-CoA + CO2 + NADH + H+ (R08549, EC 1.2.1.105). Catalysed by 2-oxoglutarate dehydrogenase E1 component: sucA (AXG89_14840); dihydrolipoyl dehydrogenase: AXG89_11310, AXG89_14830, AXG89_17475; 2-oxoglutarate dehydrogenase E2 component (dihydrolipoamide succinyltransferase): AXG89_14835.
L-Glutamate <=> L-Glutamyl-tRNA(Glu). tRNA(Glu) + L-Glutamate + ATP <=> L-Glutamyl-tRNA(Glu) + Diphosphate + AMP (R05578, EC 6.1.1.17). Catalysed by glutamyl-tRNA synthetase: AXG89_11725.
L-Glutamyl-tRNA(Glu) <=> (S)-4-Amino-5-oxopentanoate. L-Glutamyl-tRNA(Glu) + NADPH + H+ <=> (S)-4-Amino-5-oxopentanoate + tRNA(Glu) + NADP+ (R04109, EC 1.2.1.70). Catalysed by glutamyl-tRNA reductase: AXG89_03745.
(S)-4-Amino-5-oxopentanoate <=> 5-Aminolevulinate. 5-Aminolevulinate <=> (S)-4-Amino-5-oxopentanoate (R02272, EC 5.4.3.8). Catalysed by glutamate-1-semialdehyde 2,1-aminomutase: AXG89_10335.
5-Aminolevulinate <=> Porphobilinogen. 2 5-Aminolevulinate <=> Porphobilinogen + 2 H2O (R00036, EC 4.2.1.24). Catalysed by porphobilinogen synthase: AXG89_04210.
Porphobilinogen <=> Hydroxymethylbilane. 4 Porphobilinogen + H2O <=> Hydroxymethylbilane + 4 Ammonia (R00084, EC 2.5.1.61). Catalysed by hydroxymethylbilane synthase: AXG89_09830.
Hydroxymethylbilane <=> Uroporphyrinogen III. Hydroxymethylbilane <=> Uroporphyrinogen III + H2O (R03165, EC 4.2.1.75). Catalysed by uroporphyrinogen III methyltransferase / synthase: AXG89_09835.
Uroporphyrinogen III <=> Precorrin 2. 2 S-Adenosyl-L-methionine + Uroporphyrinogen III <=> 2 S-Adenosyl-L-homocysteine + Precorrin 2 (R03194, EC 2.1.1.107). Catalysed by uroporphyrin-III C-methyltransferase: AXG89_09575, AXG89_21035; uroporphyrinogen III methyltransferase / synthase: AXG89_09835.
Isocitrate <=> Glyoxylate. Isocitrate <=> Succinate + Glyoxylate (R00479, EC 4.1.3.1). Catalysed by isocitrate/methylisocitrate lyase: AXG89_11775.
3-Phospho-D-glycerate <=> 3-Phosphonooxypyruvate. 3-Phospho-D-glycerate + NAD+ <=> 3-Phosphonooxypyruvate + NADH + H+ (R01513, EC 1.1.1.95). Catalysed by D-3-phosphoglycerate dehydrogenase / 2-oxoglutarate reductase: AXG89_05995.
Glycerone phosphate <=> Methylglyoxal. Glycerone phosphate <=> Methylglyoxal + Orthophosphate (R01016, EC 4.2.3.3). Catalysed by methylglyoxal synthase: AXG89_11010.
D-Fructose 6-phosphate <=> D-Erythrose 4-phosphate. D-Fructose 6-phosphate + Orthophosphate <=> Acetyl phosphate + D-Erythrose 4-phosphate + H2O (R00761, EC 4.1.2.22). Catalysed by xylulose-5-phosphate/fructose-6-phosphate phosphoketolase: AXG89_22475.
D-Ribose 5-phosphate <=> 5-Phospho-alpha-D-ribose 1-diphosphate. ATP + D-Ribose 5-phosphate <=> AMP + 5-Phospho-alpha-D-ribose 1-diphosphate (R01049, EC 2.7.6.1). Catalysed by ribose-phosphate pyrophosphokinase: AXG89_07300.
N6-Hydroxy-L-lysine <=> N6-Acetyl-N6-hydroxy-L-lysine. Acetyl-CoA + N6-Hydroxy-L-lysine <=> CoA + N6-Acetyl-N6-hydroxy-L-lysine (R03168, EC 2.3.1.102). Catalysed by acetyl CoA:N6-hydroxylysine acetyl transferase: AXG89_37970.
Delta1-Piperideine-2-carboxylate <=> L-Pipecolate. L-Pipecolate + NAD+ <=> Delta1-Piperideine-2-carboxylate + NADH + H+ (R02201, EC 1.5.1.1). Catalysed by 1-piperideine-2-carboxylate/1-pyrroline-2-carboxylate reductase [NAD(P)H]: AXG89_39245.
L-Serine <=> O-Acetyl-L-serine. L-Serine + Acetyl-CoA <=> O-Acetyl-L-serine + CoA (R00586, EC 2.3.1.30). Catalysed by serine O-acetyltransferase: AXG89_11585, AXG89_18530.
L-Serine <=> 5,10-Methylenetetrahydromethanopterin. L-Serine + 5,6,7,8-Tetrahydromethanopterin <=> 5,10-Methylenetetrahydromethanopterin + Glycine + H2O (R09099, EC 2.1.2.1). Catalysed by glycine hydroxymethyltransferase: glyA.
2-Phospho-D-glycerate <=> 3-Phospho-D-glycerate (R01518, EC 5.4.2.11). Catalysed by 2,3-bisphosphoglycerate-dependent phosphoglycerate mutase: gpmA (AXG89_07075); 2,3-bisphosphoglycerate-dependent phosphoglycerate mutase: AXG89_08075.
alpha-D-Glucose 6-phosphate <=> beta-D-Fructose 6-phosphate (R02740, EC 5.3.1.9). Catalysed by glucose-6-phosphate isomerase: AXG89_13105; glucose-6-phosphate isomerase, archaeal: AXG89_13670.
Toluate <=> cis-1,2-Dihydroxy-4-methylcyclohexa-3,5-diene-1-carboxylate. Toluate + Oxygen + NADPH + H+ <=> cis-1,2-Dihydroxy-4-methylcyclohexa-3,5-diene-1-carboxylate + NADP+ (R05291, EC 1.14.12.-). Catalysed by benzoate/toluate 1,2-dioxygenase subunit alpha: AXG89_16430; benzoate/toluate 1,2-dioxygenase subunit beta: AXG89_16425; benzoate/toluate 1,2-dioxygenase reductase component: AXG89_16420.
cis-1,2-Dihydroxy-4-methylcyclohexa-3,5-diene-1-carboxylate <=> 4-Methylcatechol. cis-1,2-Dihydroxy-4-methylcyclohexa-3,5-diene-1-carboxylate + NADP+ <=> 4-Methylcatechol + CO2 + NADPH + H+ (R05293, EC 1.3.1.67). Catalysed by dihydroxycyclohexadiene carboxylate dehydrogenase: benD.
Homogentisate <=> 4-Maleylacetoacetate. Homogentisate + Oxygen <=> 4-Maleylacetoacetate (R02519, EC 1.13.11.5). Catalysed by homogentisate 1,2-dioxygenase: AXG89_09150.
4-Maleylacetoacetate <=> 4-Fumarylacetoacetate (R03181, EC 5.2.1.2). Catalysed by maleylacetoacetate isomerase: AXG89_07255.
3-Fumarylpyruvate <=> Fumarate + Pyruvate. 3-Fumarylpyruvate + H2O <=> Fumarate + Pyruvate (R01085, EC 3.7.1.20). Catalysed by fumarylpyruvate hydrolase: AXG89_07250, AXG89_19430.
4-Hydroxybenzoate <=> Phenol. 4-Hydroxybenzoate <=> Phenol + CO2 (R01238, EC 4.1.1.61). Catalysed by flavin prenyltransferase: AXG89_03765, AXG89_24115, AXG89_28575.
3,4-Dihydroxybenzoate <=> 3-Carboxy-cis,cis-muconate. 3,4-Dihydroxybenzoate + Oxygen <=> 3-Carboxy-cis,cis-muconate (R01631, EC 1.13.11.3). Catalysed by protocatechuate 3,4-dioxygenase, alpha subunit: AXG89_21715; protocatechuate 3,4-dioxygenase, beta subunit: AXG89_21720.
Formate <=> CO2. Formate + NAD+ <=> H+ + CO2 + NADH (R00519, EC 1.17.1.9). Catalysed by formate dehydrogenase: AXG89_36570; formate dehydrogenase major subunit: AXG89_01575; formate dehydrogenase iron-sulfur subunit: AXG89_01570; formate dehydrogenase subunit delta: AXG89_01580; formate dehydrogenase subunit gamma: AXG89_01565.
4-Hydroxybenzoate <=> 3,4-Dihydroxybenzoate. 4-Hydroxybenzoate + Oxygen + NADPH + H+ <=> 3,4-Dihydroxybenzoate + NADP+ + H2O (R01298, EC 1.14.13.2). Catalysed by p-hydroxybenzoate 3-monooxygenase: AXG89_21610.
4-Hydroxybenzoate <=> 4-Hydroxybenzoyl-CoA. 4-Hydroxybenzoyl-CoA + H2O <=> 4-Hydroxybenzoate + CoA (R01301, EC 3.1.2.23). Catalysed by 4-hydroxybenzoyl-CoA thioesterase: AXG89_31300.
Benzoate <=> (1R,6S)-1,6-Dihydroxycyclohexa-2,4-diene-1-carboxylate. Benzoate + NADPH + H+ + Oxygen <=> (1R,6S)-1,6-Dihydroxycyclohexa-2,4-diene-1-carboxylate + NADP+ (R05622, EC 1.14.12.10). Catalysed by benzoate/toluate 1,2-dioxygenase subunit alpha: AXG89_16430; benzoate/toluate 1,2-dioxygenase subunit beta: AXG89_16425; benzoate/toluate 1,2-dioxygenase reductase component: AXG89_16420.
Formylmethanofuran <=> Formate. Formylmethanofuran + H2O <=> Formate + Methanofuran (R08060, EC 1.2.7.12). Catalysed by 4Fe-4S ferredoxin: AXG89_36495.
Formaldehyde <=> Formate. Formaldehyde + NAD+ + H2O <=> Formate + NADH + H+ (R00604, EC 1.2.1.46). Catalysed by glutathione-independent formaldehyde dehydrogenase: AXG89_19740.
S-(Hydroxymethyl)glutathione <=> S-Formylglutathione. S-(Hydroxymethyl)glutathione + NAD+ <=> S-Formylglutathione + NADH + H+ (R06983, EC 1.1.1.284). Catalysed by S-(hydroxymethyl)glutathione dehydrogenase / alcohol dehydrogenase: AXG89_09075, AXG89_39275.
S-Formylglutathione <=> Formate. S-Formylglutathione + H2O <=> Formate + Glutathione (R00527, EC 3.1.2.12). Catalysed by S-formylglutathione hydrolase: AXG89_09080.
Formaldehyde <=> 5,10-Methylenetetrahydromethanopterin. 5,6,7,8-Tetrahydromethanopterin + Formaldehyde <=> 5,10-Methylenetetrahydromethanopterin + H2O (R08058, EC 4.2.1.147). Catalysed by 5,6,7,8-tetrahydromethanopterin hydro-lyase: AXG89_19490.
Methylamine <=> N-Methyl-L-glutamate. Methylamine + L-Glutamate <=> Ammonia + N-Methyl-L-glutamate (R01586, EC 2.1.1.21). Catalysed by methylamine---glutamate N-methyltransferase subunit B: AXG89_29270; methylamine---glutamate N-methyltransferase subunit C: AXG89_23420, AXG89_29265.
D-Gluconic acid <=> 6-Phospho-D-gluconate. ATP + D-Gluconic acid <=> ADP + 6-Phospho-D-gluconate (R01737, EC 2.7.1.12). Catalysed by gluconokinase: AXG89_08575.
D-Gluconic acid <=> 2-Keto-D-gluconic acid. D-Gluconic acid + NADP+ <=> 2-Keto-D-gluconic acid + NADPH + H+ (R01739, EC 1.1.1.215). Catalysed by glyoxylate/hydroxypyruvate/2-ketogluconate reductase: AXG89_01155, AXG89_13870.
D-Gluconic acid <=> 2-Keto-D-gluconic acid. D-Gluconic acid + FAD <=> 2-Keto-D-gluconic acid + FADH2 (R01741, EC 1.1.99.3). Catalysed by gluconate 2-dehydrogenase alpha chain: AXG89_41335; gluconate 2-dehydrogenase gamma chain: AXG89_41330; gluconate 2-dehydrogenase (acceptor) , cytochrome c subunit: AXG89_15585.
L-Aspartate 4-semialdehyde <=> (2S,4S)-4-Hydroxy-2,3,4,5-tetrahydrodipicolinate. L-Aspartate 4-semialdehyde + Pyruvate <=> (2S,4S)-4-Hydroxy-2,3,4,5-tetrahydrodipicolinate + H2O (R10147, EC 4.3.3.7). Catalysed by 4-hydroxy-tetrahydrodipicolinate synthase: AXG89_11525, AXG89_36065, AXG89_37495, AXG89_37530, AXG89_40200, AXG89_41145.
Pimeloyl-CoA <=> 6-Carboxyhex-2-enoyl-CoA. Pimeloyl-CoA + NAD+ <=> 6-Carboxyhex-2-enoyl-CoA + NADH + H+ (R05311, EC 1.3.1.62). Catalysed by pimeloyl-CoA dehydrogenase large subunit: AXG89_00210; pimeloyl-CoA dehydrogenase small subunit: AXG89_00205.
3-Hydroxypimeloyl-CoA <=> 3-Oxopimeloyl-CoA. 3-Hydroxypimeloyl-CoA + NAD+ <=> 3-Oxopimeloyl-CoA + NADH + H+ (R05305, EC 1.1.1.35). Catalysed by 3-hydroxyacyl-CoA dehydrogenase: AXG89_07940, AXG89_13155.
3-Oxopimeloyl-CoA <=> Glutaryl-CoA. 3-Oxopimeloyl-CoA + CoA <=> Glutaryl-CoA + Acetyl-CoA (R05586, EC 2.3.1.16). Catalysed by acetyl-CoA acyltransferase: AXG89_13165, AXG89_07945.
Xanthine <=> Urate. Xanthine + NAD+ + H2O <=> Urate + NADH + H+ (R02103, EC 1.17.1.4). Catalysed by xanthine dehydrogenase YagR molybdenum-binding subunit: AXG89_18290, AXG89_23530, AXG89_29155, AXG89_35030; xanthine dehydrogenase YagS FAD-binding subunit: AXG89_18285, AXG89_22950, AXG89_29730, AXG89_35035; xanthine dehydrogenase small subunit: AXG89_10205, AXG89_39995; xanthine dehydrogenase large subunit: AXG89_10200, AXG89_39990; xanthine dehydrogenase YagT iron-sulfur-binding subunit: AXG89_18280, AXG89_22955, AXG89_23520, AXG89_29165, AXG89_29725, AXG89_35040.
5-Hydroxyisourate <=> 5-Hydroxy-2-oxo-4-ureido-2,5-dihydro-1H-imidazole-5-carboxylate. 5-Hydroxyisourate + H2O <=> 5-Hydroxy-2-oxo-4-ureido-2,5-dihydro-1H-imidazole-5-carboxylate (R06601, EC 3.5.2.17). Catalysed by 5-hydroxyisourate hydrolase: AXG89_12255.
(S)-Allantoin <=> Allantoate. (S)-Allantoin + H2O <=> Allantoate (R02425, EC 3.5.2.5). Catalysed by allantoinase: AXG89_12230.
Allantoate <=> (S)-Ureidoglycolate + Urea. Allantoate + H2O <=> (S)-Ureidoglycolate + Urea (R02422, EC 3.5.3.4). Catalysed by allantoicase: AXG89_12240.
Urea <=> HCO3- + Ammonia. Urea + 2 H2O <=> HCO3- + 2 Ammonia (R13420, EC 3.5.1.5). Catalysed by urease subunit alpha: ureC (AXG89_01755); urease subunit beta: ureB (AXG89_01750); urease subunit gamma: ureA (AXG89_01745).
Ammonia <=> L-Glutamine. ATP + L-Glutamate + Ammonia <=> ADP + Orthophosphate + L-Glutamine (R00253, EC 6.3.1.2). Catalysed by glutamine synthetase: glnA (AXG89_11245).
(S)-Allantoin <=> (R)(-)-Allantoin (R03925, EC 5.1.99.3). Catalysed by allantoin racemase: AXG89_12225.
Urate <=> 5-Hydroxyisourate. Urate + NADH + H+ + Oxygen <=> 5-Hydroxyisourate + NAD+ + H2O (R09514, EC 1.14.13.113). Catalysed by FAD-dependent urate hydroxylase: AXG89_36750.
Acrylic acid <=> Acrylamide. Acrylic acid + Ammonia <=> Acrylamide + H2O (R05551, EC 3.5.1.4). Catalysed by amidase: AXG89_06360, AXG89_16510, AXG89_16560, AXG89_29915, AXG89_31875, AXG89_37850.
Acrylamide <=> Acrylonitrile. Acrylamide <=> Acrylonitrile + H2O (R05379, EC 4.2.1.84). Catalysed by nitrile hydratase subunit alpha: AXG89_18470, AXG89_24475, AXG89_28215; nitrile hydratase subunit beta: AXG89_18465.
Sulfite <=> Sulfate. Sulfite + Oxygen + H2O <=> Sulfate + Hydrogen peroxide (R00533, EC 1.8.3.1). Catalysed by sulfite oxidase: AXG89_02105.
O-Succinyl-L-homoserine + Hydrogen sulfide <=> L-Homocysteine + Succinate (R01288, EC 2.5.1.-). Catalysed by O-succinylhomoserine sulfhydrylase: AXG89_20105.
3-Oxoadipate <=> 3-Oxoadipyl-CoA. Succinyl-CoA + 3-Oxoadipate <=> Succinate + 3-Oxoadipyl-CoA (R02990, EC 2.8.3.6). Catalysed by 3-oxoadipate CoA-transferase, alpha subunit: AXG89_15010; 3-oxoadipate CoA-transferase, beta subunit: AXG89_15005.
Methanethiol <=> Hydrogen sulfide. Methanethiol + Oxygen + H2O <=> Hydrogen sulfide + Formaldehyde + Hydrogen peroxide (R01851, EC 1.8.3.4). Catalysed by methanethiol oxidase: AXG89_36290.
Anthranilate <=> Anthraniloyl-CoA. ATP + Anthranilate + CoA <=> AMP + Diphosphate + Anthraniloyl-CoA (R00982, EC 6.2.1.32). Catalysed by 2-aminobenzoate-CoA ligase: AXG89_31310.
Anthraniloyl-CoA <=> 2-Amino-5-oxocyclohex-1-enecarbonyl-CoA. Anthraniloyl-CoA + Oxygen + 2 NADH + 2 H+ <=> 2-Amino-5-oxocyclohex-1-enecarbonyl-CoA + H2O + 2 NAD+ (R03998, EC 1.14.13.40). Catalysed by anthraniloyl-CoA monooxygenase: AXG89_31275.
Anthraniloyl-CoA <=> 2-Amino-5-oxocyclohex-1-enecarbonyl-CoA. Anthraniloyl-CoA + Oxygen + 2 NADPH + 2 H+ <=> 2-Amino-5-oxocyclohex-1-enecarbonyl-CoA + H2O + 2 NADP+ (R03999, EC 1.14.13.40). Catalysed by anthraniloyl-CoA monooxygenase: AXG89_31275.
Thiosulfate <=> Sulfite. Thiosulfate + Cyanide ion <=> Sulfite + Thiocyanate (R01931, EC 2.8.1.1). Catalysed by thiosulfate/3-mercaptopyruvate sulfurtransferase: AXG89_20315.
Carbamoyl phosphate <=> Ammonia + CO2. ATP + Ammonia + HCO3- <=> ADP + Carbamoyl phosphate + H2O (R00150, EC 2.7.2.2). Catalysed by carbamate kinase: AXG89_05370.
D-Glucose 1-phosphate <=> UDP-glucose. UTP + D-Glucose 1-phosphate <=> Diphosphate + UDP-glucose (R00289, EC 2.7.7.9). Catalysed by UTP--glucose-1-phosphate uridylyltransferase: AXG89_00555, AXG89_01985.
UDP-glucose <=> UDP-glucuronate. UDP-glucose + H2O + 2 NAD+ <=> UDP-glucuronate + 2 NADH + 2 H+ (R00286, EC 1.1.1.22). Catalysed by UDPglucose 6-dehydrogenase: AXG89_01460, AXG89_02065.
O-Phospho-L-serine <=> L-Serine. O-Phospho-L-serine + H2O <=> L-Serine + Orthophosphate (R00582, EC 3.1.3.3). Catalysed by phosphoserine phosphatase: AXG89_14085.
(R)-Lactate <=> Pyruvate. (R)-Lactate + NAD+ <=> Pyruvate + NADH + H+ (R00704, EC 1.1.1.28). Catalysed by D-lactate dehydrogenase: AXG89_09185, AXG89_39860.
Ethanol <=> Acetaldehyde. Ethanol + NADP+ <=> Acetaldehyde + NADPH + H+ (R00746, EC 1.1.1.2). Catalysed by alcohol dehydrogenase (NADP+): AXG89_01260, AXG89_36705.
Ethanol <=> Acetaldehyde. Ethanol + NAD+ <=> Acetaldehyde + NADH + H+ (R00754, EC 1.1.1.1). Catalysed by S-(hydroxymethyl)glutathione dehydrogenase / alcohol dehydrogenase: AXG89_09075, AXG89_39275.
D-Fructose 1-phosphate <=> Glycerone phosphate. D-Fructose 1-phosphate <=> Glycerone phosphate + D-Glyceraldehyde (R02568, EC 4.1.2.13). Catalysed by fructose-bisphosphate aldolase, class I: AXG89_34985; fructose-bisphosphate aldolase, class II: AXG89_08970.
alpha-D-Glucose <=> beta-D-Glucose (R01602, EC 5.1.3.3). Catalysed by aldose 1-epimerase: AXG89_01220, AXG89_03110, AXG89_04670, AXG89_16730.
beta-D-Glucose <=> D-Glucono-1,5-lactone. beta-D-Glucose + NAD+ <=> D-Glucono-1,5-lactone + NADH + H+ (R01520, EC 1.1.1.47). Catalysed by glucose 1-dehydrogenase: AXG89_17465.
D-Glucono-1,5-lactone <=> D-Gluconic acid. D-Glucono-1,5-lactone + H2O <=> D-Gluconic acid (R01519, EC 3.1.1.17). Catalysed by gluconolactonase: AXG89_18555, AXG89_40650.
beta-D-Glucose <=> D-Glucono-1,5-lactone. beta-D-Glucose + NADP+ <=> D-Glucono-1,5-lactone + NADPH + H+ (R01521, EC 1.1.1.47). Catalysed by glucose 1-dehydrogenase: AXG89_17465.
beta-D-Glucose <=> beta-D-Glucose 6-phosphate. ATP + beta-D-Glucose <=> ADP + beta-D-Glucose 6-phosphate (R01600, EC 2.7.1.2). Catalysed by glucokinase: AXG89_10380.
beta-D-Glucose <=> beta-D-Glucose 6-phosphate. Polyphosphate + beta-D-Glucose <=> Polyphosphate + beta-D-Glucose 6-phosphate (R02187, EC 2.7.1.63). Catalysed by polyphosphate glucokinase: AXG89_17535.
alpha-D-Glucose <=> alpha-D-Glucose 6-phosphate. ATP + alpha-D-Glucose <=> ADP + alpha-D-Glucose 6-phosphate (R01786, EC 2.7.1.2). Catalysed by glucokinase: AXG89_10380.
alpha-D-Glucose <=> alpha-D-Glucose 6-phosphate. Polyphosphate + alpha-D-Glucose <=> Polyphosphate + alpha-D-Glucose 6-phosphate (R02189, EC 2.7.1.63). Catalysed by polyphosphate glucokinase: AXG89_17535.
D-Glucose 1-phosphate <=> alpha-D-Glucose 6-phosphate (R00959, EC 5.4.2.2). Catalysed by phosphomannomutase / phosphoglucomutase: AXG89_01800.
myo-Inositol <=> 2,4,6/3,5-Pentahydroxycyclohexanone. myo-Inositol + NAD+ <=> 2,4,6/3,5-Pentahydroxycyclohexanone + NADH + H+ (R01183, EC 1.1.1.18). Catalysed by myo-inositol 2-dehydrogenase / D-chiro-inositol 1-dehydrogenase: AXG89_00565, AXG89_00570.
2,4,6/3,5-Pentahydroxycyclohexanone <=> 3D-3,5/4-Trihydroxycyclohexane-1,2-dione. 2,4,6/3,5-Pentahydroxycyclohexanone <=> 3D-3,5/4-Trihydroxycyclohexane-1,2-dione + H2O (R02782, EC 4.2.1.44). Catalysed by inosose dehydratase: AXG89_00605.
3D-3,5/4-Trihydroxycyclohexane-1,2-dione <=> 5-Deoxy-D-glucuronate. 3D-3,5/4-Trihydroxycyclohexane-1,2-dione + H2O <=> 5-Deoxy-D-glucuronate (R08603, EC 3.7.1.22). Catalysed by 3D-(3,5/4)-trihydroxycyclohexane-1,2-dione acylhydrolase (decyclizing): AXG89_00600.
5-Deoxy-D-glucuronate <=> 2-Deoxy-5-keto-D-gluconic acid (R08503, EC 5.3.1.30). Catalysed by 5-deoxy-glucuronate isomerase: AXG89_00610.
2-Deoxy-5-keto-D-gluconic acid <=> 2-Deoxy-5-keto-D-gluconic acid 6-phosphate. 2-Deoxy-5-keto-D-gluconic acid + ATP <=> 2-Deoxy-5-keto-D-gluconic acid 6-phosphate + ADP (R05661, EC 2.7.1.92). Catalysed by 5-dehydro-2-deoxygluconokinase: AXG89_00595.
Benzoyl phosphate <=> Benzoate. Benzoyl phosphate + H2O <=> Benzoate + Orthophosphate (R01421, EC 3.6.1.7). Catalysed by acylphosphatase: AXG89_19110.
Pyridoxine <=> Pyridoxal. Pyridoxine + NADP+ <=> Pyridoxal + NADPH + H+ (R01708, EC 1.1.1.65). Catalysed by pyridoxine 4-dehydrogenase: AXG89_25980, AXG89_26710, AXG89_34385, AXG89_40595.
Pyridoxamine <=> Pyridoxal. Pyridoxamine + H2O + Oxygen <=> Pyridoxal + Ammonia + Hydrogen peroxide (R01710, EC 1.4.3.5). Catalysed by pyridoxamine 5'-phosphate oxidase: AXG89_02910, AXG89_15945.
Pyridoxine <=> Pyridoxal. Pyridoxine + Oxygen <=> Pyridoxal + Hydrogen peroxide (R01711, EC 1.4.3.5). Catalysed by pyridoxamine 5'-phosphate oxidase: AXG89_02910, AXG89_15945.
L-Homoserine <=> O-Phospho-L-homoserine. ATP + L-Homoserine <=> ADP + O-Phospho-L-homoserine (R01771, EC 2.7.1.39). Catalysed by homoserine kinase type II: AXG89_20280.
O-Phospho-L-homoserine <=> L-Threonine. O-Phospho-L-homoserine + H2O <=> L-Threonine + Orthophosphate (R01466, EC 4.2.3.1). Catalysed by threonine synthase: AXG89_12650.
L-Threonine <=> Glycine. L-Threonine <=> Glycine + Acetaldehyde (R00751, EC 4.1.2.48). Catalysed by threonine aldolase: AXG89_00650, AXG89_16890, AXG89_34495.
L-Homoserine <=> L-Aspartate 4-semialdehyde. L-Homoserine + NAD+ <=> L-Aspartate 4-semialdehyde + NADH + H+ (R01773, EC 1.1.1.3). Catalysed by homoserine dehydrogenase: AXG89_12645.
L-Homoserine <=> L-Aspartate 4-semialdehyde. L-Homoserine + NADP+ <=> L-Aspartate 4-semialdehyde + NADPH + H+ (R01775, EC 1.1.1.3). Catalysed by homoserine dehydrogenase: AXG89_12645.
L-Homoserine <=> O-Succinyl-L-homoserine. Succinyl-CoA + L-Homoserine <=> CoA + O-Succinyl-L-homoserine (R01777, EC 2.3.1.46). Catalysed by homoserine O-acetyltransferase/O-succinyltransferase: metX (AXG89_06155), AXG89_26015, AXG89_26675, AXG89_39280.
